Acidovorax_sp__Leaf84_SEED_model (roschlec/phdproject): Purine metabolism
Organism: Acidovorax sp. Leaf84
57 reactions and 66 genes.
The model file names no subsystems; reactions are grouped by the subsystem or pathway that their identifiers have in BiGG, VMH, KEGG or MetaCyc, so a group may be only a fragment of its pathway.

- H2O + NAD + HYXN <-> NADH + H+ + XAN in the cytosol_0. hypoxanthine NAD plus oxidoreductase (EC 1.17.1.4), encoded by fig|1736240.5.peg.2590 or fig|1736240.5.peg.2962 or fig|1736240.5.peg.2589.
- H2O + NAD + XAN -> NADH + H+ + Urate in the cytosol_0. xanthine:NAD+ oxidoreductase (EC 1.1.1.204, 1.17.1.4), encoded by fig|1736240.5.peg.2590 or fig|1736240.5.peg.2962 or unknown genes and fig|1736240.5.peg.2589).
- PRPP + XAN -> PPi + H+ + XMP in the cytosol_0. XMP:pyrophosphate phosphoribosyltransferase (EC 2.4.2.22, 2.4.2.8), encoded by fig|1736240.5.peg.5075.
- H2O + ATP + L-Glutamine + XMP -> PPi + AMP + L-Glutamate + 3 H+ + GMP in the cytosol_0. Xanthosine-5'-phosphate:L-glutamine amido-ligase (AMP-forming) (EC 6.3.5.2), encoded by fig|1736240.5.peg.1918.
- NADPH + 2 H+ + GMP -> NADP + NH3 + IMP in the cytosol_0. inosine 5 phosphate NADP plus oxidoreductase aminating (EC 1.6.6.8, 1.7.1.7), encoded by fig|1736240.5.peg.2569.
- GTP + L-Aspartate + IMP -> Phosphate + GDP + 2 H+ + Adenylosuccinate in the cytosol_0. IMP:L-aspartate ligase (GDP-forming) (EC 6.3.4.4), encoded by fig|1736240.5.peg.5076.
- Adenylosuccinate <-> AMP + Fumarate in the cytosol_0. N6 1 2 dicarboxyethylAMP AMP lyase fumarate forming (EC 4.3.2.2), encoded by (fig|1736240.5.peg.603 or fig|1736240.5.peg.3477) or (fig|1736240.5.peg.603 or fig|1736240.5.peg.3477).
- SAICAR <-> H+ + Fumarate + AICAR in the cytosol_0. 1 5 Phosphoribosyl 5 amino 4 N succinocarboxamide imidazole AMP lyase (EC 4.3.2.2), encoded by (fig|1736240.5.peg.603 or fig|1736240.5.peg.3477) or (fig|1736240.5.peg.603 or fig|1736240.5.peg.3477).
- 10-Formyltetrahydrofolate + AICAR <-> Tetrahydrofolate + FAICAR in the cytosol_0. 10 Formyltetrahydrofolate 5 phosphoribosyl 5 amino 4 imidazolecarboxamide formyltransferase (EC 2.1.2.3), encoded by fig|1736240.5.peg.3168 and fig|1736240.5.peg.3168.
- 10-Formyltetrahydrofolate + GAR <-> H+ + Tetrahydrofolate + N-Formyl-GAR in the cytosol_0. 10 Formyltetrahydrofolate 5 phosphoribosylglycinamide formyltransferase (EC 2.1.2.2), encoded by fig|1736240.5.peg.2528 or fig|1736240.5.peg.2528.
- H2O + ATP + L-Glutamine + N-Formyl-GAR -> ADP + Phosphate + L-Glutamate + H+ + 5'-Phosphoribosylformylglycinamidine in the cytosol_0. 5 Phosphoribosylformylglycinamide L glutamine amido ligase ADP forming (EC 6.3.5.3), encoded by unknown gene and fig|1736240.5.peg.4452 and fig|1736240.5.peg.4452.
- ATP + 5'-Phosphoribosylformylglycinamidine <-> ADP + Phosphate + H+ + AIR in the cytosol_0. 2 Formamido N1 5 phosphoribosylacetamidine cyclo ligase ADP forming (EC 6.3.3.1), encoded by fig|1736240.5.peg.810 or fig|1736240.5.peg.810.
- H2O + IMP <-> FAICAR in the cytosol_0. IMP 1,2-hydrolase (decyclizing) (EC 2.1.2.3, 3.5.4.10), encoded by fig|1736240.5.peg.3168 and fig|1736240.5.peg.3168.
- H2O + IMP -> Phosphate + Inosine in the cytosol_0. Inosine 5'-monophosphate phosphohydrolase (EC 3.1.3.5, 3.1.3.99), encoded by fig|1736240.5.peg.1054 or fig|1736240.5.peg.3102.
- H2O + NAD + IMP <-> NADH + H+ + XMP in the cytosol_0. IMP:NAD+ oxidoreductase (EC 1.1.1.205), encoded by fig|1736240.5.peg.1058 or fig|1736240.5.peg.1921 or fig|1736240.5.peg.2068.
- H2O + XMP -> Phosphate + Xanthosine in the cytosol_0. Xanthosine 5'-phosphate phosphohydrolase (EC 3.1.3.5), encoded by fig|1736240.5.peg.1054 or fig|1736240.5.peg.3102.
- H2O + GMP -> Phosphate + Guanosine in the cytosol_0. Guanosine 5'-monophosphate phosphohydrolase (EC 3.1.3.5), encoded by fig|1736240.5.peg.1054 or fig|1736240.5.peg.3102.
- H2O + cGMP <-> H+ + GMP in the cytosol_0. Guanosine 3',5'-cyclic phosphate 5'-nucleotidohydrolase (EC 3.1.4.17, 3.1.4.35), encoded by fig|1736240.5.peg.2509.
- ATP + H+ + GMP <-> ADP + GDP in the cytosol_0. ATP GMP phosphotransferase (EC 2.7.4.8), encoded by fig|1736240.5.peg.2372 or fig|1736240.5.peg.2372.
- H2O + Guanosine 3',5'-bis(diphosphate) -> PPi + GDP in the cytosol_0. guanosine 3 5 bisdiphosphate 3 diphosphohydrolase (EC 3.1.7.2), encoded by fig|1736240.5.peg.2370.
- ATP + AMP + H+ <-> 2 ADP in the cytosol_0. ATP:AMP phosphotransferase (EC 2.7.4.3), encoded by fig|1736240.5.peg.3421.
- H2O + AMP <-> ribose-5-phosphate + Adenine in the cytosol_0. AMP phosphoribohydrolase (EC 3.2.2.4), encoded by fig|1736240.5.peg.1633.
- H2O + Adenosine <-> D-Ribose + Adenine in the cytosol_0. Adenosine ribohydrolase (EC 3.2.2.1, 3.2.2.7, 3.2.2.8), encoded by fig|1736240.5.peg.1856.
- PRPP + Adenine -> PPi + AMP + H+ in the cytosol_0. AMP diphosphate phospho D ribosyltransferase (EC 2.4.2.7, 2.4.2.8), encoded by fig|1736240.5.peg.442.
- H+ + 5'-Phosphoribosyl-4-carboxy-5-aminoimidazole -> CO2 + AIR in the cytosol_0. 1-(5-Phospho-D-ribosyl)-5-amino-4-imidazolecarboxylate carboxy-lyase (EC 4.1.1.21), encoded by (fig|1736240.5.peg.779 and fig|1736240.5.peg.778) or fig|1736240.5.peg.778 or fig|1736240.5.peg.779.
- H2O + dGMP -> Phosphate + Deoxyguanosine in the cytosol_0. 2'-Deoxyguanosine 5'-monophosphate phosphohydrolase (EC 3.1.3.5), encoded by fig|1736240.5.peg.1054 or fig|1736240.5.peg.3102.
- H2O + dGTP <-> Deoxyguanosine + Triphosphate in the cytosol_0. dGTP triphosphohydrolase (EC 3.1.5.1), encoded by fig|1736240.5.peg.2227.
- H2O + L-Glutamine + PRPP -> PPi + L-Glutamate + H+ + 5-Phosphoribosylamine in the cytosol_0. 5 phosphoribosylamine diphosphate phospho alpha D ribosyltransferase glutamate amidating (EC 2.4.2.14), encoded by fig|1736240.5.peg.1414 or fig|1736240.5.peg.4075.
- ATP + Glycine + 5-Phosphoribosylamine -> ADP + Phosphate + H+ + GAR in the cytosol_0. 5-Phospho-D-ribosylamine:glycine ligase (ADP-forming) (EC 6.3.4.13), encoded by fig|1736240.5.peg.2996 or fig|1736240.5.peg.1604.
- ATP + GDP <-> ADP + GTP in the cytosol_0. ATP GDP phosphotransferase (EC 2.7.4.6), encoded by fig|1736240.5.peg.5092.
- H2O + AMP -> Phosphate + Adenosine in the cytosol_0. Adenosine 5'-monophosphate phosphohydrolase (EC 3.1.3.5), encoded by fig|1736240.5.peg.1054 or fig|1736240.5.peg.3102.
- ATP + Adenosine <-> ADP + AMP + H+ in the cytosol_0. ATP:adenosine 5'-phosphotransferase (EC 2.7.1.20, 2.7.1.74), encoded by fig|1736240.5.peg.2282.
- H2O + H+ + Adenosine -> NH3 + Inosine in the cytosol_0. Adenosine aminohydrolase (EC 3.5.4.4), encoded by fig|1736240.5.peg.2605.
- H2O + AppppA -> 2 ADP in the cytosol_0. P1 P4 bis5 adenosyl tetraphosphate nucleotidebisphosphohydrolase (EC 3.6.1.41), encoded by fig|1736240.5.peg.2618.
- ATP + H+ + dGMP <-> ADP + dGDP in the cytosol_0. ATP:(d)GMP phosphotransferase (EC 2.7.4.12, 2.7.4.8), encoded by fig|1736240.5.peg.2372 or fig|1736240.5.peg.2372.
- ATP + dGDP <-> ADP + dGTP in the cytosol_0. ATP dGDP phosphotransferase (EC 2.7.4.6), encoded by fig|1736240.5.peg.5092.
- PRPP + Guanine -> PPi + H+ + GMP in the cytosol_0. GMP diphosphate 5 phospho alpha D ribosyltransferase (EC 2.4.2.22, 2.4.2.7, 2.4.2.8), encoded by fig|1736240.5.peg.5075.
- ATP + L-Aspartate + 5'-Phosphoribosyl-4-carboxy-5-aminoimidazole -> ADP + Phosphate + H+ + SAICAR in the cytosol_0. 1 5 Phosphoribosyl 5 amino 4 carboxyimidazole L aspartate ligase ADP forming (EC 6.3.2.6), encoded by fig|1736240.5.peg.782 or fig|1736240.5.peg.810.
- ATP + IDP <-> ADP + ITP in the cytosol_0. ATP IDP phosphotransferase (EC 2.7.4.6), encoded by fig|1736240.5.peg.5092.
- H2O + ADPribose -> AMP + 2 H+ + ribose-5-phosphate in the cytosol_0. ADPribose ribophosphohydrolase (EC 3.6.1.-, 3.6.1.13, 3.6.1.21), encoded by fig|1736240.5.peg.2199.
- ADP + trdrd -> H2O + dADP + trdox in the cytosol_0. 2 Deoxyadenosine 5 diphosphate oxidized thioredoxin 2 oxidoreductase (EC 1.17.4.1), encoded by fig|1736240.5.peg.3138 or fig|1736240.5.peg.3139.
- ATP + H+ + dAMP <-> ADP + dADP in the cytosol_0. ATP dAMP phosphotransferase (EC 2.7.4.11, 2.7.4.3), encoded by fig|1736240.5.peg.3421.
- ATP + dADP <-> ADP + dATP in the cytosol_0. ATP dADP phosphotransferase (EC 2.7.4.6), encoded by fig|1736240.5.peg.5092.
- ATP + Sulfate <-> PPi + APS in the cytosol_0. ATP:sulfate adenylyltransferase (EC 2.7.7.4), encoded by fig|1736240.5.peg.4498 or fig|1736240.5.peg.4497.
- ATP + APS <-> ADP + 3-phosphoadenylylsulfate + H+ in the cytosol_0. ATP:adenylylsulfate 3'-phosphotransferase (EC 2.7.1.25), encoded by fig|1736240.5.peg.530.
- ATP + GTP <-> AMP + 2 H+ + Guanosine 5'-triphosphate,3'-diphosphate in the cytosol_0. ATP GTP 3 diphosphotransferase (EC 2.7.6.5), encoded by fig|1736240.5.peg.4358 or fig|1736240.5.peg.2370.
- ATP -> PPi + H+ + cAMP in the cytosol_0. ATP diphosphate lyase cyclizing 3 5 cyclic AMP forming (EC 4.6.1.1), encoded by (fig|1736240.5.peg.3507 or fig|1736240.5.peg.4749 or fig|1736240.5.peg.708 or fig|1736240.5.peg.613 or fig|1736240.5.peg.1580 or fig|1736240.5.peg.1307 or fig|1736240.5.peg.2028 or fig|1736240.5.peg.2054 or fig|1736240.5.peg.2059 or fig|1736240.5.peg.2412 or fig|1736240.5.peg.4473) or (fig|1736240.5.peg.4473 or fig|1736240.5.peg.1580 or fig|1736240.5.peg.613 or fig|1736240.5.peg.2412 or fig|1736240.5.peg.2059 or fig|1736240.5.peg.2054 or fig|1736240.5.peg.2028 or fig|1736240.5.peg.1307 or fig|1736240.5.peg.708 or fig|1736240.5.peg.3507 or fig|1736240.5.peg.4749).
- H2O + cAMP <-> AMP + H+ in the cytosol_0. Adenosine 3',5'-phosphate 5'-nucleotidohydrolase (EC 3.1.4.17, 3.1.4.53), encoded by fig|1736240.5.peg.2509.
- H2O + 2 H+ + Urea -> CO2 + 2 NH3 in the cytosol_0. Urea amidohydrolase (EC 3.5.1.5), encoded by (fig|1736240.5.peg.2392 and fig|1736240.5.peg.2394 and fig|1736240.5.peg.2391) or (fig|1736240.5.peg.2418 and fig|1736240.5.peg.2388 and fig|1736240.5.peg.2389 and fig|1736240.5.peg.2387).
- H2O + 2',3'-Cyclic AMP -> H+ + 3'-AMP in the cytosol_0. 2',3'-Cyclic AMP 3'-nucleotidohydrolase (EC 3.1.4.16), encoded by fig|1736240.5.peg.3376.
- H2O + 2',3'-Cyclic GMP -> H+ + Gp in the cytosol_0. 2',3'-Cyclic GMP 3'-nucleotidohydrolase (EC 3.1.4.16), encoded by fig|1736240.5.peg.3376.
- H2O + dAMP -> Phosphate + Deoxyadenosine in the cytosol_0. 2'-Deoxyadenosine 5'-monophosphate phosphohydrolase (EC 3.1.3.5), encoded by fig|1736240.5.peg.3102 or fig|1736240.5.peg.1054.
- H2O + H+ + Deoxyadenosine -> NH3 + Deoxyinosine in the cytosol_0. Deoxyadenosine aminohydrolase (EC 3.5.4.4), encoded by fig|1736240.5.peg.2605.
- GDP + trdrd -> H2O + dGDP + trdox in the cytosol_0. 2 Deoxyguanosine 5 diphosphate oxidized thioredoxin 2 oxidoreductase (EC 1.17.4.1), encoded by fig|1736240.5.peg.3138 or fig|1736240.5.peg.3139.
- H2O + 5-Hydroxyisourate -> H+ + 5-Hydroxy-2-oxo-4-ureido-2,5-dihydro-1H-imidazole-5-carboxylate in the cytosol_0. 5-Hydroxyisourate amidohydrolase (EC 3.5.2.17), encoded by fig|1736240.5.peg.2630 or fig|1736240.5.peg.3185.
- 5-Hydroxy-2-oxo-4-ureido-2,5-dihydro-1H-imidazole-5-carboxylate -> CO2 + (R)-Allantoin in the cytosol_0. rxn04457, encoded by unknown gene.
- H2O + H+ + Guanine -> NH3 + XAN in the cytosol_0. Guanine aminohydrolase (EC 3.5.4.3), encoded by fig|1736240.5.peg.2608 or fig|1736240.5.peg.2605.